Pyrimidine synthesis in Streptococcus mutans TCI 256
Subsystem of AGORA2 Streptococcus mutans TCI 256, a genome-scale metabolic model of Streptococcus mutans TCI 256, version 2.01. It holds 23 reactions and 30 genes.

reaction | equation | compartment | EC | gene rule | PMID
Carbamoyl-Phosphate Synthase (Glutamine-Hydrolysing) | 2 ATP + L-glutamine + H2O + Bicarbonate => 2 ADP + Carbamoyl phosphate + L-glutamate + 2 H+ + phosphate | cytosol | 6.3.5.5 | (I6L88_RS04960 or KAU_RS0103890) and KAU_RS0103895 | -
aspartate carbamoyltransferase | L-aspartate + Carbamoyl phosphate => N-Carbamoyl-L-aspartate + H+ + phosphate | cytosol | 2.1.3.2 | (I6L88_RS04965 or KAU_RS0103885) or (WP_019319870.1 or KAU_RS0101120) | -
Dihydroorotase | (S)-dihydroorotate + H2O <=> N-Carbamoyl-L-aspartate + H+ | cytosol | 3.5.2.3 | WP_002271375.1 or KAU_RS0105485 | -
CTP Synthase (Glutamine) | ATP + L-glutamine + H2O + UTP => ADP + CTP + L-glutamate + 2 H+ + phosphate | cytosol | 6.3.4.2 | KAU_RS0100425 or (WP_002264885.1 or KAU_RS0101460) | -
dihydoorotic acid dehydrogenase (quinone8) | (S)-dihydroorotate + Ubiquinone-8 => Orotate + Ubiquinol-8 | cytosol | 1.3.5.2 | (KAU_RS0102680 or KAU_RS0105530) and (KAU_RS0105535 or WP_002273816.1) | -
Orotidine-5-phosphate pyrophosphate phosphoribosyltransferase | Orotate + 5-Phospho-alpha-D-ribose 1-diphosphate => Orotidine 5-phosphate + Diphosphate | cytosol | 2.4.2.10 | (WP_002269129.1 or KAU_RS0105520) or (purF or KAU_RS0100185) | -
Orotidine-5-Phosphate Decarboxylase | H+ + Orotidine 5-phosphate => CO2 + UMP | cytosol | 4.1.1.23 | WP_002271045.1 or KAU_RS0105525 | -
dihydroorotic acid (menaquinone-8) | (S)-dihydroorotate + Menaquinone 8 => Menaquinol 8 + Orotate | cytosol | 1.3.5.2 | (KAU_RS0105535 or WP_002273816.1) and (KAU_RS0105530 or KAU_RS0102680) | -
Uridine Kinase (ATP:Uridine) | ATP + Uridine => ADP + H+ + UMP | cytosol | 2.7.1.213, 2.7.1.48 | KAU_RS0106210 or WP_002262709.1 | -
cytidine kinase (dCTP:Cytidine) | Cytidine + dCTP => CMP + dCDP + H+ | cytosol | 2.7.1.48 | KAU_RS0106210 | -
cytidine kinase (dUTP:Cytidine) | Cytidine + dUTP => CMP + dUDP + H+ | cytosol | 2.7.1.48 | KAU_RS0106210 | -
cytidine kinase (dATP:Cytidine) | Cytidine + dATP => CMP + dADP + H+ | cytosol | 2.7.1.48 | KAU_RS0106210 | -
cytidine kinase (dGTP:Cytidine) | Cytidine + dGTP => CMP + dGDP + H+ | cytosol | 2.7.1.48 | KAU_RS0106210 | -
cytidine kinase (dTTP:Cytidine) | Cytidine + dTTP => CMP + dTDP + H+ | cytosol | 2.7.1.48 | KAU_RS0106210 | -
uridine kinase (GTP:Uridine) | GTP + Uridine => GDP + H+ + UMP | cytosol | 2.7.1.48 | KAU_RS0106210 or WP_002262709.1 | -
uridine kinase (ITP:Uridine) | ITP(3-) + Uridine => H+ + IDP(3-) + UMP | cytosol | 2.7.1.48 | KAU_RS0106210 or WP_002262709.1 | -
uridine kinase (UTP:Uridine) | Uridine + UTP => H+ + UDP + UMP | cytosol | 2.7.1.48 | KAU_RS0106210 | -
uridine kinase (dCTP:Uridine) | dCTP + Uridine => dCDP + H+ + UMP | cytosol | 2.7.1.48 | KAU_RS0106210 | -
uridine kinase (dUTP:Uridine) | dUTP + Uridine => dUDP + H+ + UMP | cytosol | 2.7.1.48 | KAU_RS0106210 | -
uridine kinase (dATP:Uridine) | dATP + Uridine => dADP + H+ + UMP | cytosol | 2.7.1.48 | KAU_RS0106210 | -
uridine kinase (dGTP:Uridine) | dGTP + Uridine => dGDP + H+ + UMP | cytosol | 2.7.1.48 | KAU_RS0106210 | -
uridine kinase (dTTP:Uridine) | dTTP + Uridine => dTDP + H+ + UMP | cytosol | 2.7.1.48 | KAU_RS0106210 | -
yUMP synthetase | alpha-D-Ribose 5-phosphate + uracil <=> H2O + Pseudouridine 5-phosphate | cytosol | 4.2.1.70 | (KAU_RS0100385 and KAU_RS0105210) or ((KAU_RS0107685 or I6L88_RS01220) and KAU_RS0102885 and unknown genes and KAU_RS0103865 and unknown gene) | -